output_pathwaytools_CFT073 (PaulineGHG/aucomana): L-lysine fermentation to acetate and butanoate
Organism: an organism or community that the file does not name
3 reactions and 7 genes.

- ATP + acetate <=> ADP + acetyl phosphate in the cytosol. Acetate kinase, encoded by (c4530) or (c2838).
- phosphate + acetyl-CoA <=> acetyl phosphate + CoA in the cytosol. Phosphate acetyltransferase, encoded by c2840.
- 2 acetyl-CoA <=> CoA + acetoacetyl-CoA in the cytosol. Probable acetyl-CoA acetyltransferase, encoded by (c3441) or (c2767) or (c2887) or (c4792).